One subsystem of AGORA2 Escherichia coli 2 4168, a genome-scale metabolic model of Escherichia coli 2 4168, version 2.01: 6 reactions and 2 genes.

1. 7-alpha-hydroxysteroid dehydrogenase
   Cholate + NAD+ <=> 3alpha,12alpha-Dihydroxy-7-oxo-5beta-cholanate + H+ + NADH  (cytosol)

2. 7-alpha hydroxysteroid dehydrogenase, NAD+ dependent, cholate specific, periplasmatic
   Cholate [periplasm] + NAD+ [cytosol] <=> 3alpha,12alpha-Dihydroxy-7-oxo-5beta-cholanate [periplasm] + H+ [cytosol] + NADH [cytosol]

3. 7-alpha hydroxysteroid dehydrogenase, NAD+ dependent, chenodeoxycholate specific, periplasmatic
   chenodeoxycholate [periplasm] + NAD+ [cytosol] <=> 7-Dehydrochenodeoxycholate [periplasm] + H+ [cytosol] + NADH [cytosol]

4. Glycodeoxycholate hydrolysis by bile salt hydrolase (EC 3.5.1.24), periplasmatic
   Glycodeoxycholic Acid + H2O => deoxycholic acid + Glycine + H+  (periplasm)

5. rxn03289
   3alpha,7alpha,12alpha,24-Tetrahydroxy-5beta-cholestanoyl-CoA + NAD+ <=> 3alpha,7alpha,12alpha-trihydroxy-24-oxo-5beta-cholestan-26-oyl-CoA(4-) + H+ + NADH  (cytosol)
   Genes: EC24168_RS15640 or EC24168_RS08315

6. Taurodeoxycholate hydrolysis by bile salt hydrolase (EC 3.5.1.24), periplasmatic
   H2O + Taurodeoxycholic acid => deoxycholic acid + Taurine  (periplasm)

Genes: EC24168_RS15640, EC24168_RS08315

Subsystem: Bile acid metabolism